Exchange and demand reactions in Collinsella sp. TF06-26
Subsystem of 2018038.0 (lanl/friendlyNets), a genome-scale metabolic model of Collinsella sp. TF06-26. It holds 69 reactions.

Boundary reactions, extracellular space, both ways: Pb; PPi; H+; Salicin; Cd2+; Cbl; GLUM; D-Fructose; Cu2+; L-Leucine; D-Mannitol; Cys-Gly; NH3; L-Arginine; Ornithine; Ni2+; Maltose; K+; Glycerol; Phosphate; Sucrose; Dulcose; 2-keto-3-deoxygluconate; N-Acetyl-D-glucosamine; Gly-Cys; Ursin; LACT; XAN; Riboflavin; Sorbitol; D-Mannose; Fe2+; L-Tryptophan; Formate; Na+; Mn2+; Cl-; Hg2+; D-Glucose; TRHL; L-Isoleucine; BIOT; Vitamin B12; Uracil; L-Glutamine; L-Valine; CELB; Calomide; Ala-Ala; H2O; Mg; fe3; O2; CO2.
Boundary reactions, cytosol, leaves the system: Biomass; glycogen(n-1); S-Adenosyl-4-methylthio-2-oxobutanoate.
Boundary reactions, extracellular space, enters the system: Thiamin; Folate; GSH; Zn2+; Co2+; Ca2+; CoA; 8-Amino-7-oxononanoate; Heme; S-Adenosyl-L-methionine; 1,2-Diacyl-sn-glycerol dioctadecanoyl.
Boundary reactions, extracellular space, leaves the system: 7-8-Diaminononanoate.